Path2Models BMID000000142268: Nitrogen metabolism
Organism: Thermogladius cellulolyticus (strain 1633)
7 reactions and 6 genes.
The model assigns no subsystems; reactions are grouped by the KEGG pathway of their KEGG reaction, so a group may be only a fragment of its pathway. Arrows are two-way because the pipeline did not curate directions.

1. L-Glutamate:ammonia ligase (ADP-forming), EC 6.3.1.2
   H(+) + L-glutamine zwitterion + ADP + phosphate <=> NH4(+) + ATP + L-glutamate  (intracellular)
   Genes: TCELL_RS06890
   KEGG R00253

2. L-Glutamate:NADP+ oxidoreductase (transaminating), EC 1.4.1.13
   H(+) + 2-oxoglutarate + L-glutamine zwitterion + NADPH <=> NADP(+) + 2 L-glutamate  (intracellular)
   Genes: TCELL_RS05140 or gltA or TCELL_RS03890 or TCELL_RS05535
   KEGG R00114

3. L-glutamate:NAD+ oxidoreductase (transaminating), EC 1.4.1.14
   H(+) + NADH(2-) + 2-oxoglutarate + L-glutamine zwitterion <=> NAD(+) + 2 L-glutamate  (intracellular)
   Genes: TCELL_RS05140 or gltA or TCELL_RS03890 or TCELL_RS05535
   KEGG R00093

4. L-glutamate:NAD+ oxidoreductase (deaminating), EC 1.4.1.2, 1.4.1.3, 1.4.1.4
   H2O + NAD(+) + L-glutamate <=> H(+) + NADH(2-) + NH4(+) + 2-oxoglutarate  (intracellular)
   Genes: TCELL_RS03890 or TCELL_RS05140 or TCELL_RS05535 or gltA
   KEGG R00243

5. L-Glutamate:NADP+ oxidoreductase (deaminating), EC 1.4.1.13, 1.4.1.2, 1.4.1.3, 1.4.1.4
   H2O + NADP(+) + L-glutamate <=> H(+) + NH4(+) + 2-oxoglutarate + NADPH  (intracellular)
   Genes: TCELL_RS03890 or TCELL_RS05140 or TCELL_RS05535 or gltA
   KEGG R00248

6. Carbon-dioxide:ammonia ligase (ADP-forming,carbamate-phosphorylating), EC 6.3.4.16
   3 H(+) + carbamoyl phosphate(2-) + 2 ADP + phosphate <=> CO(2) + NH4(+) + H2O + 2 ATP  (intracellular)
   Genes: arcC
   KEGG R00149

7. ATP:carbamate phosphotransferase, EC 2.7.2.2, 6.3.4.16
   ATP + carbamate <=> carbamoyl phosphate(2-) + ADP  (intracellular)
   Genes: arcC
   KEGG R01395